Model Exported from COBRA Toolbox (emilpaulitz/PCM): Selenocompound metabolism
Organism: an organism or community that the file does not name
5 reactions and 23 genes.

1. Hydrogen-sulfide:ferredoxin oxidoreductase (R03600), EC 1.8.7.1
   3 H2O, water + 6 Oxidized ferredoxin + Hydrogen selenide <-> 8 H+, proton + 6 Reduced ferredoxin + Selenite  (chloroplast)
   Genes: LOC119997920 or LOC120016428 or lcl_NC_052246.1_prot_XP_038725128.1_2186

2. ATP:selenate adenylyltransferase (R04929), EC 2.7.7.4
   Adenosine 5-triphosphate + H+, proton + Selenate -> Diphosphate, Pyrophosphate + Adenylyl selenate  (chloroplast)
   Genes: LOC120000803 or LOC120003519 or LOC120009860 or LOC120014575 or lcl_NC_052232.1_prot_XP_038708467.1_429 or lcl_NC_052237.1_prot_XP_038704869.1_2230 or lcl_NC_052237.1_prot_XP_038704870.1_2231 or lcl_NC_052245.1_prot_XP_038722487.1_1560
   Note: Imported from aragem model, gpr from Uniprot

3. O3-Acetyl-L-serine acetate-lyase (adding hydrogen sulfide) (R03601), EC 2.5.1.47
   O-Acetyl-L-serine + Hydrogen selenide -> Acetate + H+, proton + L-Selenocysteine  (chloroplast)
   Genes: LOC119981288 or LOC119996290

4. O-phosphorylhomoserine:selenocysteine Se-(3-amino-3-carboxypropyl)transferase; (R04944), EC 2.5.1.48
   L-Selenocysteine + O-Phosphorylhomoserine -> Orthophosphate + 2 H+, proton + L-Selenocystathionine  (chloroplast)
   Genes: LOC120016145
   Note: Imported from aragem model, gpr from Uniprot

5. 5-methyltetrahydropteroyltri-L-glutamate:L-selenohomocysteine Se-methyltransferase (R09365), EC 2.1.1.14
   5-Methyltetrahydropteroyltri-L-glutamate + Selenohomocysteine -> Tetrahydropteroyltri-L-glutamate + L-Selenomethionine  (chloroplast)
   Genes: LOC119991325 or LOC120001794 or lcl_NC_052233.1_prot_XP_038720349.1_1212 or lcl_NC_052238.1_prot_XP_038706182.1_811 or lcl_NC_052238.1_prot_XP_038706183.1_812 or lcl_NC_052238.1_prot_XP_038706184.1_813 or lcl_NC_052253.1_prot_XP_038693603.1_2032 or lcl_NC_052253.1_prot_XP_038693624.1_2033 or lcl_NC_052253.1_prot_XP_038693626.1_2034

Genes: LOC119997920, LOC120016428, lcl_NC_052246.1_prot_XP_038725128.1_2186, LOC119981288, LOC119996290, LOC120000803, LOC120003519, LOC120009860, LOC120014575, lcl_NC_052232.1_prot_XP_038708467.1_429, lcl_NC_052237.1_prot_XP_038704869.1_2230, lcl_NC_052237.1_prot_XP_038704870.1_2231, lcl_NC_052245.1_prot_XP_038722487.1_1560, LOC119991325, LOC120001794, lcl_NC_052233.1_prot_XP_038720349.1_1212, lcl_NC_052238.1_prot_XP_038706182.1_811, lcl_NC_052238.1_prot_XP_038706183.1_812, lcl_NC_052238.1_prot_XP_038706184.1_813, lcl_NC_052253.1_prot_XP_038693603.1_2032, lcl_NC_052253.1_prot_XP_038693624.1_2033, lcl_NC_052253.1_prot_XP_038693626.1_2034, LOC120016145